Path2Models BMID000000141741: Porphyrin and chlorophyll metabolism
Organism: Salmonella enterica subsp. enterica serovar Typhi str. CT18
48 reactions and 60 genes.
The model assigns no subsystems; reactions are grouped by the KEGG pathway of their KEGG reaction, so a group may be only a fragment of its pathway. Arrows are two-way because the pipeline did not curate directions.

1. protoheme IX farnesyltransferase, EC 2.5.1.-
   H2O + heme b + Farnesyl diphosphate <-> diphosphate(3-) + ferroheme o  (intracellular)
   Genes: STY0481 or MetaCyc_GH9O_3135_MONOMER

2. L-glutamate:tRNA(Glu) ligase (AMP-forming), EC 6.1.1.17, 6.1.1.24
   ATP + L-glutamate + tRNA(Glu) <-> diphosphate(3-) + AMP + L-glutamyl-tRNA(Glu)  (intracellular)
   Genes: STY2654 or MetaCyc_GH9O_541_MONOMER

3. L-glutamate-semialdehyde: NADP+ oxidoreductase(L-glutamyl-tRNA(Glu)-forming), EC 1.2.1.70
   H(+) + NADPH + L-glutamyl-tRNA(Glu) <-> (S)-4-amino-5-oxopentanoic acid zwitterion + NADP(+) + tRNA(Glu)  (intracellular)
   Genes: STY1902 or MetaCyc_GH9O_1450_MONOMER

4. (S)-4-Amino-5-oxopentanoate 4,5-aminomutase, EC 5.4.3.8
   5-aminolevulinate <-> (S)-4-amino-5-oxopentanoic acid zwitterion  (intracellular)
   Genes: STY0223 or MetaCyc_GH9O_258_MONOMER

5. R05222, EC 2.7.7.62
   H(+) + GTP + adenosylcobinamide phosphate(1-) <-> diphosphate(3-) + adenosylcobinamide-GDP  (intracellular)
   Genes: STY2221 or MetaCyc_GH9O_1085_MONOMER

6. R05223, EC 2.7.8.26
   H(+) + GMP(3-) + adenosylcobalamin <-> adenosylcobinamide-GDP + alpha-ribazole  (intracellular)
   Genes: STY2220 or MetaCyc_GH9O_1086_MONOMER

7. R04594, EC 3.1.3.73
   alpha-ribazole + phosphate <-> alpha-ribazole 5'-phosphate(2-) + H2O  (intracellular)
   Genes: STY0694 or MetaCyc_GH9O_2900_MONOMER

8. Nicotinate-nucleotide:dimethylbenzimidazole phospho-D-ribosyltransferase, EC 2.4.2.21
   H(+) + alpha-ribazole 5'-phosphate(2-) + nicotinate <-> 5,6-dimethylbenzimidazole + nicotinate beta-D-ribonucleotide  (intracellular)
   Genes: STY2219 or MetaCyc_GH9O_1087_MONOMER

9. protoheme ferro-lyase (protoporphyrin-forming), EC 4.99.1.1
   2 H(+) + heme b <-> Fe(2+) + Protoporphyrin  (intracellular)
   Genes: STY0533 or MetaCyc_GH9O_3072_MONOMER

10. Fe(II):oxygen oxidoreductase, EC 1.16.3.1
   4 H(+) + 4 Fe(2+) + dioxygen <-> 4 Fe(3+) + 2 H2O  (intracellular)
   Genes: STY2143

11. S-Adenosyl-L-methionine:uroporphyrin-III C-methyltransferase, EC 4.99.1.4
   H(+) + 2 H(+) + siroheme <-> Fe(2+) + sirohydrochlorin  (intracellular)
   Genes: STY4319 or MetaCyc_GH9O_4317_MONOMER

12. S-Adenosyl-L-methionine:uroporphyrin-III C-methyltransferase, EC 1.3.1.76, 2.1.1.107
   H(+) + NADH(2-) + sirohydrochlorin <-> NAD(+) + dihydrosirohydrochlorin  (intracellular)
   Genes: STY4319

13. S-adenosyl-L-methionine:uroporphyrin-III C-methyltransferase, EC 2.1.1.107
   H(+) + 2 S-adenosyl-L-homocysteine + dihydrosirohydrochlorin <-> 2 S-adenosyl-L-methionine + uroporphyrinogen III(8-)  (intracellular)
   Genes: STY3623 or STY4319

14. coproporphyrinogen-III:S-adenosyl-L-methionine oxidoreductase(decarboxylating), EC 1.3.99.22
   2 CO(2) + 2 5'-deoxyadenosine + protoporphyrinogen(2-) + 2 L-methionine zwitterion <-> 2 S-adenosyl-L-methionine + coproporphyrinogen III(4-)  (intracellular)
   Genes: STY3257 or STY3877 or STY2688 or MetaCyc_GH9O_501_MONOMER or MetaCyc_GH9O_3859_MONOMER or MetaCyc_GH9O_4956_MONOMER

15. S-adenosyl-L-methionine:cobalt-factor-II C20-methyltransferase, EC 2.1.1.151
   H(+) + S-adenosyl-L-homocysteine + cobalt-factor III <-> S-adenosyl-L-methionine + cobalt-sirohydrochlorin  (intracellular)
   Genes: STY2228

16. R05809, EC 2.1.1.131
   S-adenosyl-L-homocysteine + cobalt-precorrin 4 <-> S-adenosyl-L-methionine + cobalt-precorrin 3  (intracellular)
   Genes: STY2232

17. cobalt-precorrin-4 methyltransferase, EC 2.1.1.133
   H(+) + S-adenosyl-L-homocysteine + cobalt-precorrin 5 <-> S-adenosyl-L-methionine + cobalt-precorrin 4  (intracellular)
   Genes: STY2234

18. R07774, EC 2.1.1.-
   CO(2) + S-adenosyl-L-homocysteine + cobalt-precorrin-7 <-> S-adenosyl-L-methionine + cobalt-dihydro-precorrin 6  (intracellular)
   Genes: STY2236

19. S-adenosyl-L-methionine:precorrin-7 C15-methyltransferase (C-12-decarboxylating), EC 2.1.1.196
   H(+) + S-adenosyl-L-homocysteine + cobalt-precorrin-8X <-> S-adenosyl-L-methionine + cobalt-precorrin-7  (intracellular)
   Genes: STY2235

20. S-adenosyl-L-methionine:precorrin-4 C20-methyltransferase, EC 2.1.1.130
   H(+) + precorrin-3A(7-) + S-adenosyl-L-homocysteine <-> S-adenosyl-L-methionine + dihydrosirohydrochlorin  (intracellular)
   Genes: STY2228

21. S-adenosyl-L-methionine:precorrin-3B C17-methyltransferase, EC 2.1.1.131
   2 H(+) + precorrin-4(8-) + S-adenosyl-L-homocysteine <-> precorrin-3B(7-) + S-adenosyl-L-methionine  (intracellular)
   Genes: STY2232

22. S-adenosyl-L-methionine:precorrin-4 C11 methyltransferase, EC 2.1.1.133
   H(+) + precorrin-5(8-) + S-adenosyl-L-homocysteine <-> precorrin-4(8-) + S-adenosyl-L-methionine  (intracellular)
   Genes: STY2234 or MetaCyc_GH9O_1074_MONOMER

23. S-adenosyl-L-methionine:cobalt-precorrin-5B (C1)-methyltransferase, EC 2.1.1.195
   2 H(+) + S-adenosyl-L-homocysteine + cobalt-precorrin-6A <-> S-adenosyl-L-methionine + Cobalt-precorrin 5B  (intracellular)
   Genes: STY2237

24. cobalt-precorrin 5A acylhydrolase, EC 3.7.1.12
   H(+) + acetaldehyde + Cobalt-precorrin 5B <-> 2 H(+) + H2O + cobalt-precorrin 5  (intracellular)
   Genes: STY2233

25. Coproporphyrinogen:oxygen oxidoreductase(decarboxylating), EC 1.3.3.3
   2 H(+) + dioxygen + coproporphyrinogen III(4-) <-> 2 CO(2) + 2 H2O + protoporphyrinogen(2-)  (intracellular)
   Genes: STY2688 or STY3257 or STY3877 or MetaCyc_GH9O_501_MONOMER or MetaCyc_GH9O_3859_MONOMER or MetaCyc_GH9O_4956_MONOMER

26. Uroporphyrinogen-III carboxy-lyase, EC 4.1.1.37
   4 H(+) + uroporphyrinogen III(8-) <-> 4 CO(2) + coproporphyrinogen III(4-)  (intracellular)
   Genes: STY3718 or MetaCyc_GH9O_5146_MONOMER

27. Uroporphyrinogen I carboxy-lyase, EC 4.1.1.37
   4 H(+) + uroporphyrinogen I <-> 4 CO(2) + coproporphyrinogen I  (intracellular)
   Genes: STY3718 or MetaCyc_GH9O_5146_MONOMER

28. L-threonine-O-3-phosphate carboxy-lyase, EC 4.1.1.81
   H(+) + O-phosphonato-L-threonine(2-) <-> CO(2) + (R)-1-ammoniopropan-2-yl phosphate(1-)  (intracellular)
   Genes: STY0695 or MetaCyc_GH9O_2899_MONOMER

29. adenosylcobyric acid:(R)-1-aminopropan-2-yl phosphate ligase, EC 6.3.1.10
   H(+) + ADP + adenosylcobinamide phosphate(1-) + phosphate <-> (R)-1-ammoniopropan-2-yl phosphate(1-) + ATP + adenosylcobyrate  (intracellular)
   Genes: STY2239 or MetaCyc_GH9O_1069_MONOMER

30. R05225, EC 6.3.5.10
   4 H(+) + 4 ADP + adenosylcobyrate + 4 L-glutamate + 4 phosphate <-> adenosylcob(III)yrinate a,c-diamide + 4 H2O + 4 ATP + 4 L-glutamine zwitterion  (intracellular)
   Genes: STY2222 or MetaCyc_GH9O_1084_MONOMER

31. ATP:cob(I)yrinic acid-a,c-diamide Cobeta-adenosyltransferase, EC 2.5.1.17
   H(+) + ATP + Cob(I)yrinate a,c diamide <-> adenosylcob(III)yrinate a,c-diamide + triphosphate(4-)  (intracellular)
   Genes: STY1332

32. ATP:cobinamide Cobeta-adenosyltransferase, EC 2.5.1.17
   H(+) + cob(I)inamide + ATP <-> triphosphate(4-) + adenosylcobinamide  (intracellular)
   Genes: STY1332 or MetaCyc_GH9O_1523_MONOMER

33. R05221, EC 2.7.1.156
   H(+) + ADP + adenosylcobinamide phosphate(1-) <-> ATP + adenosylcobinamide  (intracellular)
   Genes: STY2221 or MetaCyc_GH9O_1085_MONOMER

34. R06558, EC 2.7.1.156
   H(+) + GTP + adenosylcobinamide <-> H(+) + GDP(2-) + adenosylcobinamide phosphate(1-)  (intracellular)
   Genes: STY2221

35. adenosylcobyric acid:(R)-1-aminopropan-2-ol ligase (ADP-forming), EC 6.3.1.10
   H(+) + adenosylcobinamide + ADP + phosphate <-> (2R)-2-hydroxypropylammonium + ATP + adenosylcobyrate  (intracellular)
   Genes: STY2239

36. adenosylcobinamide amidohydrolase, EC 3.5.1.90
   H2O + adenosylcobinamide <-> (2R)-2-hydroxypropylammonium + adenosylcobyrate  (intracellular)
   Genes: STY2239

37. ATP:cob(I)alamin Co-beta-adenosyltransferase, EC 2.5.1.17
   H(+) + ATP + cob(I)alamin <-> triphosphate(4-) + adenosylcobalamin  (intracellular)
   Genes: STY2703 or MetaCyc_GH9O_1523_MONOMER

38. R05224, EC 6.3.5.9
   2 H2O + 2 ATP + 2 L-glutamine zwitterion + hydrogenobyrinate <-> 2 H(+) + 2 ADP + 2 L-glutamate + 2 phosphate + hydrogenobyrinate a,c-diamide  (intracellular)
   Genes: STY2240 or MetaCyc_GH9O_1068_MONOMER

39. cobyrinate:L-glutamine amido-ligase (ADP-forming), EC 6.3.5.11
   2 H(+) + 2 ADP + 2 L-glutamate + 2 phosphate + cob(II)yrinic acid a,c diamide(4-) <-> cob(II)yrinate(6-) + 2 H2O + 2 ATP + 2 L-glutamine zwitterion  (intracellular)
   Genes: STY2240

40. hydrogenobyrinic-acid-a,c-diamide:cobalt cobalt-ligase (ADP-forming), EC 6.6.1.2
   H2O + ATP + Co(2+) + hydrogenobyrinate a,c-diamide <-> 3 H(+) + ADP + phosphate + cob(II)yrinic acid a,c diamide(4-)  (intracellular)
   Genes: HCM1_111 or HCM2_0016c

41. protoporphyrinogen IX:menaquinone oxidoreductase, EC 1.3.5.3
   Protoporphyrin + 3 Menaquinol <-> protoporphyrinogen(2-) + 3 Menaquinone  (intracellular)
   Genes: STY3573

42. protoporphyrinogen-IX:oxygen oxidoreductase, EC 1.3.3.4
   3 hydrogen peroxide + Protoporphyrin <-> protoporphyrinogen(2-) + 3 dioxygen  (intracellular)
   Genes: STY3573 or MetaCyc_GH9O_4933_MONOMER

43. Hydroxymethylbilane hydro-lyase(cyclizing), EC 4.2.1.75
   H2O + uroporphyrinogen III(8-) <-> preuroporphyrinogen(8-)  (intracellular)
   Genes: STY3622

44. porphobilinogen:(4-[2-carboxyethyl]-3-[carboxymethyl]pyrrol-2-yl)methyltransferase (hydrolysing), EC 2.5.1.61, 4.2.1.24, 4.3.1.8
   H2O + 4 porphobilinogen(1-) <-> 4 NH4(+) + preuroporphyrinogen(8-)  (intracellular)
   Genes: STY3621

45. NADH:cob(III)alamine oxidoreductase, EC 1.16.1.3
   H(+) + 2 H2O + NAD(+) + 2 cob(II)alamin <-> 2 H(+) + NADH(2-) + 2 hydroxocobalamin  (intracellular)
   Genes: STY3580

46. 5-aminolevulinate hydro-lyase (adding 5-aminolevulinate and cyclizing; porphobilinogen-forming), EC 4.2.1.24
   H(+) + 2 H2O + porphobilinogen(1-) <-> 2 5-aminolevulinate  (intracellular)
   Genes: STY0404 or MetaCyc_GH9O_3217_MONOMER

47. ATP:L-threonine O-phosphotransferase, EC 2.7.1.177
   H(+) + O-phosphonato-L-threonine(2-) + ADP <-> L-threonine zwitterion + ATP  (intracellular)
   Genes: STY2263

48. Precorrin 8X 11,12-methylmutase, EC 5.4.1.2
   H(+) + precorrin-8X(7-) <-> hydrogenobyrinate  (intracellular)
   Genes: MetaCyc_GH9O_1070_MONOMER